A KEGG organism pathway
Organism: Campylobacter fetus subsp. venerealis cfvi03/293 (Prokaryotes > Bacteria > Campylobacterota > Campylobacter) (part 1 of 2)
Genes are placed on KEGG's reference pathway by orthology. The organism may not use every step.

[Reaction sequence 1]
1. Pyruvate <=> (S)-2-Acetolactate. (S)-2-Acetolactate + CO2 <=> 2 Pyruvate (R00226, EC 2.2.1.6). Catalysed by acetolactate synthase I/II/III large subunit: ilvI (CFVI03293_0933); acetolactate synthase I/III small subunit: ilvH (CFVI03293_0932).
2. (S)-2-Acetolactate <=> 3-Hydroxy-3-methyl-2-oxobutanoic acid (R05071, EC 1.1.1.86). Catalysed by ketol-acid reductoisomerase: ilvC (CFVI03293_1124).
3. 3-Hydroxy-3-methyl-2-oxobutanoic acid <=> (R)-2,3-Dihydroxy-3-methylbutanoate. (R)-2,3-Dihydroxy-3-methylbutanoate + NADP+ <=> 3-Hydroxy-3-methyl-2-oxobutanoic acid + NADPH + H+ (R04440, EC 1.1.1.86). Catalysed by ketol-acid reductoisomerase: ilvC.
  Alternative to steps 2-3: (S)-2-Acetolactate => (R)-2,3-Dihydroxy-3-methylbutanoate. (R)-2,3-Dihydroxy-3-methylbutanoate + NADP+ <=> (S)-2-Acetolactate + NADPH + H+ (R04439, EC 1.1.1.86). Catalysed by ketol-acid reductoisomerase: ilvC.
4. (R)-2,3-Dihydroxy-3-methylbutanoate <=> 3-Methyl-2-oxobutanoic acid. (R)-2,3-Dihydroxy-3-methylbutanoate <=> 3-Methyl-2-oxobutanoic acid + H2O (R04441, EC 4.2.1.9). Catalysed by dihydroxy-acid dehydratase: ilvD (CFVI03293_1772).
5. 3-Methyl-2-oxobutanoic acid <=> L-Valine. L-Valine + 2-Oxoglutarate <=> 3-Methyl-2-oxobutanoic acid + L-Glutamate (R01214, EC 2.6.1.42). Catalysed by branched-chain amino acid aminotransferase: ilvE (CFVI03293_0303).
6. New starting compound: 2-Oxobutanoate <=> (S)-2-Aceto-2-hydroxybutanoate. Pyruvate + 2-Oxobutanoate <=> (S)-2-Aceto-2-hydroxybutanoate + CO2 (R08648, EC 2.2.1.6). Catalysed by acetolactate synthase I/II/III large subunit: ilvI; acetolactate synthase I/III small subunit: ilvH.
7. (S)-2-Aceto-2-hydroxybutanoate <=> (R)-3-Hydroxy-3-methyl-2-oxopentanoate (R05069, EC 1.1.1.86). Catalysed by ketol-acid reductoisomerase: ilvC.
8. (R)-3-Hydroxy-3-methyl-2-oxopentanoate <=> (R)-2,3-Dihydroxy-3-methylpentanoate. (R)-2,3-Dihydroxy-3-methylpentanoate + NADP+ <=> (R)-3-Hydroxy-3-methyl-2-oxopentanoate + NADPH + H+ (R05068, EC 1.1.1.86). Catalysed by ketol-acid reductoisomerase: ilvC.
9. (R)-2,3-Dihydroxy-3-methylpentanoate <=> (S)-3-Methyl-2-oxopentanoic acid. (R)-2,3-Dihydroxy-3-methylpentanoate <=> (S)-3-Methyl-2-oxopentanoic acid + H2O (R05070, EC 4.2.1.9). Catalysed by dihydroxy-acid dehydratase: ilvD.
10. (S)-3-Methyl-2-oxopentanoic acid <=> L-Isoleucine. L-Isoleucine + 2-Oxoglutarate <=> (S)-3-Methyl-2-oxopentanoic acid + L-Glutamate (R02199, EC 2.6.1.42). Catalysed by branched-chain amino acid aminotransferase: ilvE.

[Reaction sequence 2]
1. 5-Phospho-alpha-D-ribose 1-diphosphate <=> 1-(5-Phospho-D-ribosyl)-ATP. 1-(5-Phospho-D-ribosyl)-ATP + Diphosphate <=> ATP + 5-Phospho-alpha-D-ribose 1-diphosphate (R01071, EC 2.4.2.17). Catalysed by ATP phosphoribosyltransferase: hisG(S) (CFVI03293_1148).
2. 1-(5-Phospho-D-ribosyl)-ATP <=> Phosphoribosyl-AMP. 1-(5-Phospho-D-ribosyl)-ATP + H2O <=> Phosphoribosyl-AMP + Diphosphate (R04035, EC 3.6.1.31). Catalysed by phosphoribosyl-AMP cyclohydrolase / phosphoribosyl-ATP pyrophosphohydrolase: hisIE (CFVI03293_0301).
3. Phosphoribosyl-AMP <=> 5-(5-Phospho-D-ribosylaminoformimino)-1-(5-phosphoribosyl)-imidazole-4-carboxamide. Phosphoribosyl-AMP + H2O <=> 5-(5-Phospho-D-ribosylaminoformimino)-1-(5-phosphoribosyl)-imidazole-4-carboxamide (R04037, EC 3.5.4.19). Catalysed by phosphoribosyl-AMP cyclohydrolase / phosphoribosyl-ATP pyrophosphohydrolase: hisIE.
4. 5-(5-Phospho-D-ribosylaminoformimino)-1-(5-phosphoribosyl)-imidazole-4-carboxamide <=> N-(5'-Phospho-D-1'-ribulosylformimino)-5-amino-1-(5''-phospho-D-ribosyl)-4-imidazolecarboxamide (R04640, EC 5.3.1.16). Catalysed by phosphoribosylformimino-5-aminoimidazole carboxamide ribotide isomerase: hisA (CFVI03293_1390).
5. N-(5'-Phospho-D-1'-ribulosylformimino)-5-amino-1-(5''-phospho-D-ribosyl)-4-imidazolecarboxamide <=> D-erythro-1-(Imidazol-4-yl)glycerol 3-phosphate. N-(5'-Phospho-D-1'-ribulosylformimino)-5-amino-1-(5''-phospho-D-ribosyl)-4-imidazolecarboxamide + L-Glutamine <=> D-erythro-1-(Imidazol-4-yl)glycerol 3-phosphate + 1-(5'-Phosphoribosyl)-5-amino-4-imidazolecarboxamide + L-Glutamate (R04558, EC 4.3.2.10). Catalysed by imidazole glycerol-phosphate synthase subunit HisF: hisF (CFVI03293_1867); imidazole glycerol-phosphate synthase subunit HisH: hisH (CFVI03293_1391).
6. D-erythro-1-(Imidazol-4-yl)glycerol 3-phosphate <=> 3-(Imidazol-4-yl)-2-oxopropyl phosphate. D-erythro-1-(Imidazol-4-yl)glycerol 3-phosphate <=> 3-(Imidazol-4-yl)-2-oxopropyl phosphate + H2O (R03457, EC 4.2.1.19). Catalysed by imidazoleglycerol-phosphate dehydratase: hisB (CFVI03293_1186).
7. 3-(Imidazol-4-yl)-2-oxopropyl phosphate <=> L-Histidinol phosphate. L-Histidinol phosphate + 2-Oxoglutarate <=> 3-(Imidazol-4-yl)-2-oxopropyl phosphate + L-Glutamate (R03243, EC 2.6.1.9). Catalysed by histidinol-phosphate aminotransferase: hisC (CFVI03293_0268).
8. L-Histidinol phosphate <=> L-Histidinol. L-Histidinol phosphate + H2O <=> L-Histidinol + Orthophosphate (R03013, EC 3.1.3.15). Catalysed by histidinol-phosphatase (PHP family): hisJ (CFVI03293_1009).
9. L-Histidinol <=> L-Histidinal. L-Histidinol + NAD+ <=> L-Histidinal + NADH + H+ (R03012, EC 1.1.1.23). Catalysed by histidinol dehydrogenase: hisD (CFVI03293_0515).
10. L-Histidinal <=> L-Histidine. L-Histidinal + H2O + NAD+ <=> L-Histidine + NADH + H+ (R01163, EC 1.1.1.23). Catalysed by histidinol dehydrogenase: hisD.

[Reaction sequence 3 (genes listed for only part of it)]
1. L-Glutamate <=> L-Glutamyl-tRNA(Glu). tRNA(Glu) + L-Glutamate + ATP <=> L-Glutamyl-tRNA(Glu) + Diphosphate + AMP (R05578, EC 6.1.1.17). Catalysed by glutamyl-tRNA synthetase: gltX2 (CFVI03293_1593).
2. L-Glutamyl-tRNA(Glu) <=> (S)-4-Amino-5-oxopentanoate. L-Glutamyl-tRNA(Glu) + NADPH + H+ <=> (S)-4-Amino-5-oxopentanoate + tRNA(Glu) + NADP+ (R04109, EC 1.2.1.70). Catalysed by glutamyl-tRNA reductase: hemA (CFVI03293_0656).
3. (S)-4-Amino-5-oxopentanoate <=> 5-Aminolevulinate. 5-Aminolevulinate <=> (S)-4-Amino-5-oxopentanoate (R02272, EC 5.4.3.8). Catalysed by glutamate-1-semialdehyde 2,1-aminomutase: hemL (CFVI03293_1173).
4. 5-Aminolevulinate <=> Porphobilinogen. 2 5-Aminolevulinate <=> Porphobilinogen + 2 H2O (R00036, EC 4.2.1.24). Catalysed by porphobilinogen synthase: hemB (CFVI03293_1605).
5. Porphobilinogen <=> Hydroxymethylbilane. 4 Porphobilinogen + H2O <=> Hydroxymethylbilane + 4 Ammonia (R00084, EC 2.5.1.61). Catalysed by hydroxymethylbilane synthase: hemC (CFVI03293_0659).
6. Hydroxymethylbilane <=> Uroporphyrinogen III. Hydroxymethylbilane <=> Uroporphyrinogen III + H2O (R03165, EC 4.2.1.75). Catalysed by uroporphyrinogen-III synthase: hemD (CFVI03293_1313).
7. Uroporphyrinogen III <=> Coproporphyrinogen III. Uroporphyrinogen III <=> Coproporphyrinogen III + 4 CO2 (R03197, EC 4.1.1.37). Catalysed by uroporphyrinogen decarboxylase: hemE (CFVI03293_1494).
8. Coproporphyrinogen III <=> Protoporphyrinogen IX. Coproporphyrinogen III + 2 S-Adenosyl-L-methionine <=> Protoporphyrinogen IX + 2 CO2 + 2 L-Methionine + 2 5'-Deoxyadenosine (R06895, EC 1.3.98.3). Catalysed by oxygen-independent coproporphyrinogen III oxidase: hemN2 (CFVI03293_1602).
9. Protoporphyrinogen IX => Protoporphyrin. Reaction R03222 or R09489 or R12605. No gene is listed for this step.
10. Protoporphyrin <=> Heme. Protoporphyrin + Fe2+ <=> Heme + 2 H+ (R00310, EC 4.98.1.1). Catalysed by protoporphyrin/coproporphyrin ferrochelatase: hemH (CFVI03293_0669).

[Reaction sequence 4]
1. Phosphoenolpyruvate + D-Erythrose 4-phosphate <=> 2-Dehydro-3-deoxy-D-arabino-heptonate 7-phosphate. Phosphoenolpyruvate + D-Erythrose 4-phosphate + H2O <=> 2-Dehydro-3-deoxy-D-arabino-heptonate 7-phosphate + Orthophosphate (R01826, EC 2.5.1.54). Catalysed by 3-deoxy-7-phosphoheptulonate synthase: aroG (CFVI03293_0629).
2. 2-Dehydro-3-deoxy-D-arabino-heptonate 7-phosphate <=> 3-Dehydroquinate. 2-Dehydro-3-deoxy-D-arabino-heptonate 7-phosphate <=> 3-Dehydroquinate + Orthophosphate (R03083, EC 4.2.3.4). Catalysed by 3-dehydroquinate synthase: aroB (CFVI03293_0895).
3. 3-Dehydroquinate <=> 3-Dehydroshikimate. 3-Dehydroquinate <=> 3-Dehydroshikimate + H2O (R03084, EC 4.2.1.10). Catalysed by 3-dehydroquinate dehydratase II: aroD (CFVI03293_1539).
4. 3-Dehydroshikimate <=> Shikimate. Shikimate + NADP+ <=> 3-Dehydroshikimate + NADPH + H+ (R02413, EC 1.1.1.25). Catalysed by shikimate dehydrogenase: aroE (CFVI03293_1135).
5. Shikimate <=> Shikimate 3-phosphate. ATP + Shikimate <=> ADP + Shikimate 3-phosphate (R02412, EC 2.7.1.71). Catalysed by shikimate kinase: aroK (CFVI03293_1380).
6. Shikimate 3-phosphate <=> 5-O-(1-Carboxyvinyl)-3-phosphoshikimate. Phosphoenolpyruvate + Shikimate 3-phosphate <=> Orthophosphate + 5-O-(1-Carboxyvinyl)-3-phosphoshikimate (R03460, EC 2.5.1.19). Catalysed by 3-phosphoshikimate 1-carboxyvinyltransferase: aroA (CFVI03293_1303).
7. 5-O-(1-Carboxyvinyl)-3-phosphoshikimate <=> Chorismate. 5-O-(1-Carboxyvinyl)-3-phosphoshikimate <=> Chorismate + Orthophosphate (R01714, EC 4.2.3.5). Catalysed by chorismate synthase: aroC (CFVI03293_1761).

[Reaction sequence 5]
1. Chorismate <=> Anthranilate. Chorismate + Ammonia <=> Anthranilate + Pyruvate + H2O (R00985, EC 4.1.3.27). Catalysed by anthranilate synthase component I: trpE (CFVI03293_0348); anthranilate synthase/phosphoribosyltransferase: trpDG (CFVI03293_0349). Alternatively: Chorismate + L-Glutamine <=> Anthranilate + Pyruvate + L-Glutamate (R00986, EC 4.1.3.27). Catalysed by anthranilate synthase component I: trpE; anthranilate synthase/phosphoribosyltransferase: trpDG.
2. Anthranilate <=> N-(5-Phospho-D-ribosyl)anthranilate. N-(5-Phospho-D-ribosyl)anthranilate + Diphosphate <=> Anthranilate + 5-Phospho-alpha-D-ribose 1-diphosphate (R01073, EC 2.4.2.18). Catalysed by anthranilate synthase/phosphoribosyltransferase: trpDG.
3. N-(5-Phospho-D-ribosyl)anthranilate <=> 1-(2-Carboxyphenylamino)-1-deoxy-D-ribulose 5-phosphate (R03509, EC 5.3.1.24). Catalysed by phosphoribosylanthranilate isomerase: trpF (CFVI03293_0350).
4. 1-(2-Carboxyphenylamino)-1-deoxy-D-ribulose 5-phosphate <=> Indoleglycerol phosphate. 1-(2-Carboxyphenylamino)-1-deoxy-D-ribulose 5-phosphate <=> Indoleglycerol phosphate + CO2 + H2O (R03508, EC 4.1.1.48). Catalysed by indole-3-glycerol phosphate synthase: trpC (CFVI03293_0636).
5. Indoleglycerol phosphate <=> L-Tryptophan. L-Serine + Indoleglycerol phosphate <=> L-Tryptophan + D-Glyceraldehyde 3-phosphate + H2O (R02722, EC 4.2.1.20). Catalysed by tryptophan synthase alpha chain: trpA (CFVI03293_0352); tryptophan synthase beta chain: trpB (CFVI03293_0351).

[Reaction sequence 6]
1. L-Aspartate <=> 4-Phospho-L-aspartate. ATP + L-Aspartate <=> ADP + 4-Phospho-L-aspartate (R00480, EC 2.7.2.4). Catalysed by aspartate kinase: lysC (CFVI03293_1113).
2. 4-Phospho-L-aspartate <=> L-Aspartate 4-semialdehyde. L-Aspartate 4-semialdehyde + Orthophosphate + NADP+ <=> 4-Phospho-L-aspartate + NADPH + H+ (R02291, EC 1.2.1.11). Catalysed by aspartate-semialdehyde dehydrogenase: asd (CFVI03293_1496).
3. L-Aspartate 4-semialdehyde <=> L-Homoserine. L-Homoserine + NAD+ <=> L-Aspartate 4-semialdehyde + NADH + H+ (R01773, EC 1.1.1.3). Catalysed by homoserine dehydrogenase: hom (CFVI03293_0292). Alternatively: L-Homoserine + NADP+ <=> L-Aspartate 4-semialdehyde + NADPH + H+ (R01775, EC 1.1.1.3). Catalysed by homoserine dehydrogenase: hom.
4. L-Homoserine <=> O-Phospho-L-homoserine. ATP + L-Homoserine <=> ADP + O-Phospho-L-homoserine (R01771, EC 2.7.1.39). Catalysed by homoserine kinase: thrB (CFVI03293_1529).
5. O-Phospho-L-homoserine <=> L-Threonine. O-Phospho-L-homoserine + H2O <=> L-Threonine + Orthophosphate (R01466, EC 4.2.3.1). Catalysed by threonine synthase: thrC (CFVI03293_1036).

[Reaction sequence 7]
1. 3-Methyl-2-oxobutanoic acid + Acetyl-CoA <=> alpha-Isopropylmalate. alpha-Isopropylmalate + CoA <=> Acetyl-CoA + 3-Methyl-2-oxobutanoic acid + H2O (R01213, EC 2.3.3.13). Catalysed by 2-isopropylmalate synthase: CFVI03293_0658, leuA (CFVI03293_1384).
2. alpha-Isopropylmalate <=> (2R,3S)-3-Isopropylmalate. alpha-Isopropylmalate <=> 2-Isopropylmaleate + H2O (R03968, EC 4.2.1.33). Catalysed by 3-isopropylmalate/(R)-2-methylmalate dehydratase large subunit: leuC (CFVI03293_0196); 3-isopropylmalate/(R)-2-methylmalate dehydratase small subunit: leuD (CFVI03293_0739). Then: (2R,3S)-3-Isopropylmalate <=> 2-Isopropylmaleate + H2O (R04001, EC 4.2.1.33). Catalysed by 3-isopropylmalate/(R)-2-methylmalate dehydratase large subunit: leuC; 3-isopropylmalate/(R)-2-methylmalate dehydratase small subunit: leuD.
3. (2R,3S)-3-Isopropylmalate => 4-Methyl-2-oxopentanoate. (2R,3S)-3-Isopropylmalate + NAD+ <=> (2S)-2-Isopropyl-3-oxosuccinate + NADH + H+ (R04426, EC 1.1.1.85). Catalysed by 3-isopropylmalate dehydrogenase: leuB (CFVI03293_0740). Then: 4-Methyl-2-oxopentanoate + CO2 <=> (2S)-2-Isopropyl-3-oxosuccinate (R01652). Non-enzymatic.

[Reaction sequence 8]
1. L-Serine <=> O-Acetyl-L-serine. L-Serine + Acetyl-CoA <=> O-Acetyl-L-serine + CoA (R00586, EC 2.3.1.30). Catalysed by serine O-acetyltransferase: cysE (CFVI03293_0856).
2. O-Acetyl-L-serine + Hydrogen sulfide <=> L-Cysteine. O-Acetyl-L-serine + Hydrogen sulfide <=> L-Cysteine + Acetate (R00897, EC 2.5.1.47). Catalysed by cysteine synthase: cysK (CFVI03293_0833).

[Reaction sequence 9 (genes listed for only part of it)]
1. GTP <=> 2,5-Diamino-6-(5-phospho-D-ribosylamino)pyrimidin-4(3H)-one. GTP + 4 H2O <=> Formate + 2,5-Diamino-6-(5-phospho-D-ribosylamino)pyrimidin-4(3H)-one + 2 Orthophosphate (R00425, EC 3.5.4.25). Catalysed by GTP cyclohydrolase II: ribA (CFVI03293_1606); 3,4-dihydroxy 2-butanone 4-phosphate synthase / GTP cyclohydrolase II: ribAB (CFVI03293_0760).
2. 2,5-Diamino-6-(5-phospho-D-ribosylamino)pyrimidin-4(3H)-one <=> 5-Amino-6-(5'-phosphoribosylamino)uracil. 2,5-Diamino-6-(5-phospho-D-ribosylamino)pyrimidin-4(3H)-one + H2O <=> 5-Amino-6-(5'-phosphoribosylamino)uracil + Ammonia (R03459, EC 3.5.4.26). Catalysed by diaminohydroxyphosphoribosylaminopyrimidine deaminase / 5-amino-6-(5-phosphoribosylamino)uracil reductase: ribD (CFVI03293_1522).
3. 5-Amino-6-(5'-phosphoribosylamino)uracil <=> 5-Amino-6-(5'-phospho-D-ribitylamino)uracil. 5-Amino-6-(5'-phospho-D-ribitylamino)uracil + NADP+ <=> 5-Amino-6-(5'-phosphoribosylamino)uracil + NADPH + H+ (R03458, EC 1.1.1.193). Catalysed by diaminohydroxyphosphoribosylaminopyrimidine deaminase / 5-amino-6-(5-phosphoribosylamino)uracil reductase: ribD.
4. 5-Amino-6-(5'-phospho-D-ribitylamino)uracil <=> 5-Amino-6-(1-D-ribitylamino)uracil. Reaction R07280. No gene is listed for this step.
5. New starting compound: D-Ribulose 5-phosphate <=> L-3,4-Dihydroxybutan-2-one 4-phosphate. D-Ribulose 5-phosphate <=> L-3,4-Dihydroxybutan-2-one 4-phosphate + Formate (R07281, EC 4.1.99.12). Catalysed by 3,4-dihydroxy 2-butanone 4-phosphate synthase / GTP cyclohydrolase II: ribAB.
6. 5-Amino-6-(1-D-ribitylamino)uracil + L-3,4-Dihydroxybutan-2-one 4-phosphate <=> 6,7-Dimethyl-8-(D-ribityl)lumazine. 5-Amino-6-(1-D-ribitylamino)uracil + L-3,4-Dihydroxybutan-2-one 4-phosphate <=> 6,7-Dimethyl-8-(D-ribityl)lumazine + 2 H2O + Orthophosphate (R04457, EC 2.5.1.78). Catalysed by 6,7-dimethyl-8-ribityllumazine synthase: ribH (CFVI03293_1374).
7. 6,7-Dimethyl-8-(D-ribityl)lumazine <=> Riboflavin. 2 6,7-Dimethyl-8-(D-ribityl)lumazine <=> Riboflavin + 5-Amino-6-(1-D-ribitylamino)uracil (R00066, EC 2.5.1.9). Catalysed by riboflavin synthase: ribE (CFVI03293_1484).
8. Riboflavin <=> FMN. ATP + Riboflavin <=> ADP + FMN (R00549, EC 2.7.1.26). Catalysed by riboflavin kinase / FMN adenylyltransferase: ribF (CFVI03293_1107).
9. FMN <=> FAD. ATP + FMN <=> Diphosphate + FAD (R00161, EC 2.7.7.2). Catalysed by riboflavin kinase / FMN adenylyltransferase: ribF.

[Reaction sequence 10 (genes listed for only part of it)]
1. D-Glyceraldehyde 3-phosphate + Pyruvate <=> 1-Deoxy-D-xylulose 5-phosphate. Pyruvate + D-Glyceraldehyde 3-phosphate <=> 1-Deoxy-D-xylulose 5-phosphate + CO2 (R05636, EC 2.2.1.7). Catalysed by 1-deoxy-D-xylulose-5-phosphate synthase: dxs (CFVI03293_0264).
2. 1-Deoxy-D-xylulose 5-phosphate <=> 2-C-Methyl-D-erythritol 4-phosphate. 2-C-Methyl-D-erythritol 4-phosphate + NADP+ <=> 1-Deoxy-D-xylulose 5-phosphate + NADPH + H+ (R05688, EC 1.1.1.267). Catalysed by 1-deoxy-D-xylulose-5-phosphate reductoisomerase: dxr (CFVI03293_0210).
3. 2-C-Methyl-D-erythritol 4-phosphate <=> 4-(Cytidine 5'-diphospho)-2-C-methyl-D-erythritol. 2-C-Methyl-D-erythritol 4-phosphate + CTP <=> 4-(Cytidine 5'-diphospho)-2-C-methyl-D-erythritol + Diphosphate (R05633, EC 2.7.7.60). Catalysed by 2-C-methyl-D-erythritol 4-phosphate cytidylyltransferase / 2-C-methyl-D-erythritol 2,4-cyclodiphosphate synthase: ispDF (CFVI03293_0407).
4. 4-(Cytidine 5'-diphospho)-2-C-methyl-D-erythritol <=> 2-Phospho-4-(cytidine 5'-diphospho)-2-C-methyl-D-erythritol. 4-(Cytidine 5'-diphospho)-2-C-methyl-D-erythritol + ATP <=> 2-Phospho-4-(cytidine 5'-diphospho)-2-C-methyl-D-erythritol + ADP (R05634, EC 2.7.1.148). Catalysed by 4-diphosphocytidyl-2-C-methyl-D-erythritol kinase: ispE (CFVI03293_0680).
5. 2-Phospho-4-(cytidine 5'-diphospho)-2-C-methyl-D-erythritol <=> 2-C-Methyl-D-erythritol 2,4-cyclodiphosphate. 2-Phospho-4-(cytidine 5'-diphospho)-2-C-methyl-D-erythritol <=> 2-C-Methyl-D-erythritol 2,4-cyclodiphosphate + CMP (R05637, EC 4.6.1.12). Catalysed by 2-C-methyl-D-erythritol 4-phosphate cytidylyltransferase / 2-C-methyl-D-erythritol 2,4-cyclodiphosphate synthase: ispDF.
6. 2-C-Methyl-D-erythritol 2,4-cyclodiphosphate <=> 1-Hydroxy-2-methyl-2-butenyl 4-diphosphate. 2-C-Methyl-D-erythritol 2,4-cyclodiphosphate + 2 Reduced ferredoxin <=> 1-Hydroxy-2-methyl-2-butenyl 4-diphosphate + H2O + 2 Oxidized ferredoxin (R08689, EC 1.17.7.1). Catalysed by (E)-4-hydroxy-3-methylbut-2-enyl-diphosphate synthase: ispG (CFVI03293_0774). Alternatively: 1-Hydroxy-2-methyl-2-butenyl 4-diphosphate + H2O + Oxidized flavodoxin <=> 2-C-Methyl-D-erythritol 2,4-cyclodiphosphate + Reduced flavodoxin (R10859, EC 1.17.7.3). Catalysed by (E)-4-hydroxy-3-methylbut-2-enyl-diphosphate synthase: ispG.
7. 1-Hydroxy-2-methyl-2-butenyl 4-diphosphate <=> Isopentenyl diphosphate. 1-Hydroxy-2-methyl-2-butenyl 4-diphosphate + 2 Reduced ferredoxin + 2 H+ <=> Isopentenyl diphosphate + 2 Oxidized ferredoxin + H2O (R05884, EC 1.17.7.4). Catalysed by 4-hydroxy-3-methylbut-2-en-1-yl diphosphate reductase: ispH (CFVI03293_1302).
8. Isopentenyl diphosphate <=> Dimethylallyl diphosphate. Reaction R01123. No gene is listed for this step.

[Reaction sequence 11 (genes listed for only part of it)]
1. L-Aspartate <=> 4-Phospho-L-aspartate. Reaction R00480 (lysC), as in step 1 of reaction sequence 6.
2. 4-Phospho-L-aspartate <=> L-Aspartate 4-semialdehyde. Reaction R02291 (asd), as in step 2 of reaction sequence 6.
3. L-Aspartate 4-semialdehyde <=> (2S,4S)-4-Hydroxy-2,3,4,5-tetrahydrodipicolinate. L-Aspartate 4-semialdehyde + Pyruvate <=> (2S,4S)-4-Hydroxy-2,3,4,5-tetrahydrodipicolinate + H2O (R10147, EC 4.3.3.7). Catalysed by 4-hydroxy-tetrahydrodipicolinate synthase: dapA (CFVI03293_0963).
4. (2S,4S)-4-Hydroxy-2,3,4,5-tetrahydrodipicolinate <=> 2,3,4,5-Tetrahydrodipicolinate. 2,3,4,5-Tetrahydrodipicolinate + NAD+ + H2O <=> (2S,4S)-4-Hydroxy-2,3,4,5-tetrahydrodipicolinate + NADH + H+ (R04198, EC 1.17.1.8). Catalysed by 4-hydroxy-tetrahydrodipicolinate reductase: dapB (CFVI03293_0297). Alternatively: 2,3,4,5-Tetrahydrodipicolinate + NADP+ + H2O <=> (2S,4S)-4-Hydroxy-2,3,4,5-tetrahydrodipicolinate + NADPH + H+ (R04199, EC 1.17.1.8). Catalysed by 4-hydroxy-tetrahydrodipicolinate reductase: dapB.
5. 2,3,4,5-Tetrahydrodipicolinate <=> LL-2,6-Diaminoheptanedioate. Reaction R07613. No gene is listed for this step.
6. LL-2,6-Diaminoheptanedioate <=> meso-2,6-Diaminoheptanedioate (R02735, EC 5.1.1.7). Catalysed by diaminopimelate epimerase: dapF (CFVI03293_1826).
7. meso-2,6-Diaminoheptanedioate <=> L-Lysine. meso-2,6-Diaminoheptanedioate <=> L-Lysine + CO2 (R00451, EC 4.1.1.20). Catalysed by diaminopimelate decarboxylase: lysA (CFVI03293_0271).

[Reaction sequence 12 (genes listed for only part of it)]
1. Ammonia <=> L-Glutamine. ATP + L-Glutamate + Ammonia <=> ADP + Orthophosphate + L-Glutamine (R00253, EC 6.3.1.2). Catalysed by glutamine synthetase: glnA (CFVI03293_1010).
2. L-Glutamine <=> Carbamoyl phosphate. 2 ATP + L-Glutamine + HCO3- + H2O <=> 2 ADP + Orthophosphate + L-Glutamate + Carbamoyl phosphate (R00575, EC 6.3.5.5). Catalysed by carbamoyl-phosphate synthase large subunit: carB (CFVI03293_0318); carbamoyl-phosphate synthase small subunit: carA (CFVI03293_0372).
3. Carbamoyl phosphate <=> L-Citrulline. Carbamoyl phosphate + L-Ornithine <=> Orthophosphate + L-Citrulline (R01398, EC 2.1.3.3). Catalysed by ornithine carbamoyltransferase: argF (CFVI03293_1604).
4. L-Citrulline <=> N-(L-Arginino)succinate. ATP + L-Citrulline + L-Aspartate <=> AMP + Diphosphate + N-(L-Arginino)succinate (R01954, EC 6.3.4.5). Catalysed by argininosuccinate synthase: argG (CFVI03293_0907).
5. N-(L-Arginino)succinate <=> L-Arginine. N-(L-Arginino)succinate <=> Fumarate + L-Arginine (R01086, EC 4.3.2.1). Catalysed by argininosuccinate lyase: argH (CFVI03293_1345).
6. L-Arginine <=> CO2 + Ammonia. Reaction R13308. No gene is listed for this step.

[Reaction sequence 13 (genes listed for only part of it)]
1. Acetyl-CoA + Oxaloacetate <=> Citrate. Citrate + CoA <=> Acetyl-CoA + H2O + Oxaloacetate (R00351, EC 2.3.3.1). Catalysed by citrate synthase: gltA (CFVI03293_0179).
2. Citrate <=> cis-Aconitate. Citrate <=> cis-Aconitate + H2O (R01325, EC 4.2.1.3). Catalysed by aconitate hydratase 2 / 2-methylisocitrate dehydratase: acnB (CFVI03293_0762).
3. cis-Aconitate <=> Isocitrate. Isocitrate <=> cis-Aconitate + H2O (R01900, EC 4.2.1.3). Catalysed by aconitate hydratase 2 / 2-methylisocitrate dehydratase: acnB.
4. Isocitrate <=> Glyoxylate. Reaction R00479. No gene is listed for this step.
5. Acetyl-CoA + Glyoxylate => (S)-Malate. Reaction R00472 or R00473 then R10612. No gene is listed for this step.
6. (S)-Malate <=> Oxaloacetate. (S)-Malate + NAD+ <=> Oxaloacetate + NADH + H+ (R00342, EC 1.1.1.37). Catalysed by malate dehydrogenase: mdh (CFVI03293_0842).

[Reaction sequence 14 (genes listed for only part of it)]
1. L-Valine <=> 3-Methyl-2-oxobutanoic acid. Reaction R01214 (ilvE), as in step 5 of reaction sequence 1.
2. 3-Methyl-2-oxobutanoic acid <=> 2-Dehydropantoate. 5,10-Methylenetetrahydrofolate + 3-Methyl-2-oxobutanoic acid + H2O <=> Tetrahydrofolate + 2-Dehydropantoate (R01226, EC 2.1.2.11). Catalysed by 3-methyl-2-oxobutanoate hydroxymethyltransferase: panB (CFVI03293_0469).
3. 2-Dehydropantoate <=> (R)-Pantoate. Reaction R02472. No gene is listed for this step.
4. New starting compound: L-Aspartate <=> beta-Alanine. L-Aspartate <=> beta-Alanine + CO2 (R00489, EC 4.1.1.11). Catalysed by aspartate 1-decarboxylase: panD (CFVI03293_0064).
5. (R)-Pantoate + beta-Alanine <=> Pantothenate. ATP + (R)-Pantoate + beta-Alanine <=> AMP + Diphosphate + Pantothenate (R02473, EC 6.3.2.1). Catalysed by pantoate--beta-alanine ligase: panC (CFVI03293_1408).

[Reaction sequence 15]
1. Dimethylallyl diphosphate + Isopentenyl diphosphate <=> Geranyl diphosphate. Dimethylallyl diphosphate + Isopentenyl diphosphate <=> Diphosphate + Geranyl diphosphate (R01658, EC 2.5.1.1). Catalysed by geranylgeranyl diphosphate synthase, type II: ispA (CFVI03293_0068).
2. Geranyl diphosphate + Isopentenyl diphosphate <=> trans,trans-Farnesyl diphosphate. Geranyl diphosphate + Isopentenyl diphosphate <=> Diphosphate + trans,trans-Farnesyl diphosphate (R02003, EC 2.5.1.10). Catalysed by geranylgeranyl diphosphate synthase, type II: ispA.
3. trans,trans-Farnesyl diphosphate + Isopentenyl diphosphate <=> Geranylgeranyl diphosphate. trans,trans-Farnesyl diphosphate + Isopentenyl diphosphate <=> Diphosphate + Geranylgeranyl diphosphate (R02061, EC 2.5.1.29). Catalysed by geranylgeranyl diphosphate synthase, type II: ispA.

[Further reactions]
  trans-Anhydromevalonate 5-phosphate <=> Isopentenyl phosphate. trans-Anhydromevalonate 5-phosphate <=> Isopentenyl phosphate + CO2 (R12895, EC 4.1.1.126). Catalysed by flavin prenyltransferase: ubiX (CFVI03293_1686).
  2-Phosphoglycolate <=> Glycolate. 2-Phosphoglycolate + H2O <=> Glycolate + Orthophosphate (R01334, EC 3.1.3.18). Catalysed by phosphoglycolate phosphatase: CFVI03293_0389, CFVI03293_0839.
  Glycolate + Oxygen <=> Glyoxylate + Hydrogen peroxide (R00475, EC 1.1.3.15). Catalysed by glycolate dehydrogenase FAD-linked subunit: CFVI03293_0661; glycolate dehydrogenase iron-sulfur subunit: CFVI03293_1599.
  Hydrogen peroxide <=> Oxygen. 2 Hydrogen peroxide <=> Oxygen + 2 H2O (R00009, EC 1.11.1.6). Catalysed by catalase: katA (CFVI03293_1013).
  Glycine <=> L-Serine. 5,10-Methylenetetrahydrofolate + Glycine + H2O <=> Tetrahydrofolate + L-Serine (R00945, EC 2.1.2.1). Catalysed by glycine hydroxymethyltransferase: glyA (CFVI03293_1138).
  Demethylmenaquinol <=> Menaquinol. Demethylmenaquinol + S-Adenosyl-L-methionine <=> Menaquinol + S-Adenosyl-L-homocysteine (R09736, EC 2.1.1.163). Catalysed by demethylmenaquinone methyltransferase / 2-methoxy-6-polyprenyl-1,4-benzoquinol methylase: ubiE (CFVI03293_0256).
  4-Hydroxybenzoate + all-trans-Polyprenyl diphosphate <=> 4-Hydroxy-3-polyprenylbenzoate. all-trans-Polyprenyl diphosphate + 4-Hydroxybenzoate <=> 4-Hydroxy-3-polyprenylbenzoate + Diphosphate (R05000, EC 2.5.1.39). Catalysed by 4-hydroxybenzoate polyprenyltransferase: ubiA (CFVI03293_0218).
  4-Hydroxy-3-polyprenylbenzoate <=> 2-Polyprenylphenol. 2-Polyprenylphenol + CO2 <=> 4-Hydroxy-3-polyprenylbenzoate (R04985, EC 4.1.1.98). Catalysed by 4-hydroxy-3-polyprenylbenzoate decarboxylase: menA (CFVI03293_0587); flavin prenyltransferase: ubiX.
  2-Methoxy-6-all-trans-polyprenyl-1,4-benzoquinol <=> 5-Methoxy-2-methyl-3-(all-trans-polyprenyl)benzene-1,4-diol. S-Adenosyl-L-methionine + 2-Methoxy-6-all-trans-polyprenyl-1,4-benzoquinol <=> S-Adenosyl-L-homocysteine + 5-Methoxy-2-methyl-3-(all-trans-polyprenyl)benzene-1,4-diol (R09737, EC 2.1.1.201). Catalysed by demethylmenaquinone methyltransferase / 2-methoxy-6-polyprenyl-1,4-benzoquinol methylase: ubiE.
  D-Mannose 6-phosphate <=> D-Mannose 1-phosphate (R01818, EC 5.4.2.8). Catalysed by phosphomannomutase / phosphoglucomutase: CFVI03293_0103.
  D-Mannose 1-phosphate <=> GDP-mannose. GTP + D-Mannose 1-phosphate <=> Diphosphate + GDP-mannose (R00885, EC 2.7.7.13). Catalysed by mannose-1-phosphate guanylyltransferase: CFVI03293_0104.
  Anthraniloyl-CoA <=> 2-Methylquinolin-4-ol. Anthraniloyl-CoA + 2 Malonyl-CoA <=> 2-Methylquinolin-4-ol + 3 CO2 + 3 CoA (R12049, EC 2.3.1.-). Catalysed by acyl carrier protein: acpP1 (CFVI03293_1401).
  Indoleglycerol phosphate <=> Indole. Indoleglycerol phosphate <=> Indole + D-Glyceraldehyde 3-phosphate (R02340, EC 4.2.1.20). Catalysed by tryptophan synthase alpha chain: trpA; tryptophan synthase beta chain: trpB.
  L-Methionine <=> S-Adenosyl-L-methionine. Orthophosphate + Diphosphate + S-Adenosyl-L-methionine <=> ATP + L-Methionine + H2O (R00177, EC 2.5.1.6). Catalysed by S-adenosylmethionine synthetase: metK (CFVI03293_0688).
  Chorismate <=> Prephenate (R01715, EC 5.4.99.5). Catalysed by chorismate mutase / prephenate dehydratase: pheA (CFVI03293_0269).

The pathway described above: Biosynthesis of secondary metabolites - Campylobacter fetus subsp. venerealis cfvi03/293
KEGG pathway cfv01110
Class: Pathway map
